Histidine metabolism in Streptococcus parasanguinis FW213
Subsystem of Path2Models BMID000000142549, a genome-scale metabolic model of Streptococcus parasanguinis FW213. It holds 5 reactions and 5 genes.
The model assigns no subsystems; reactions are grouped by the KEGG pathway of their KEGG reaction, so a group may be only a fragment of its pathway. Arrows are two-way because the pipeline did not curate directions.

reaction | equation | compartment | EC | gene rule | PMID
4-imidazolone-5-propanoate amidohydrolase | H(+) + H2O + 4-Imidazolone-5-propanoate <-> H(+) + N-formimidoyl-L-glutamate(1-) | intracellular | 3.5.2.7 | Spaf_1715 | -
N-Formimino-L-glutamate formiminohydrolase | H2O + N-formimidoyl-L-glutamate(1-) <-> formamide + L-glutamate | intracellular | 3.5.3.8 | Spaf_1723 or Spaf_1717 | -
5-Formiminotetrahydrofolate:L-glutamate N-formiminotransferase | L-glutamate + 5-formimidoyltetrahydrofolate(2-) <-> N-formimidoyl-L-glutamate(1-) + (6S)-5,6,7,8-tetrahydrofolate | intracellular | 2.1.2.5, 4.3.1.4 | Spaf_1717 or Spaf_1723 | -
4,5-Dihydro-4-oxo-5-imidazolepropanoate hydro-lyase | H(+) + 4-Imidazolone-5-propanoate <-> H(+) + H2O + trans-urocanate | intracellular | 4.2.1.49 | Spaf_1716 | -
L-histidine ammonia-lyase (urocanate-forming) | NH4(+) + trans-urocanate <-> L-histidine zwitterion | intracellular | 4.3.1.3 | Spaf_1722 | -

Genes: Spaf_1723, Spaf_1717, Spaf_1715, Spaf_1716, Spaf_1722